One subsystem of AGORA2 Ureaplasma urealyticum serovar 8 str ATCC 27618, a genome-scale metabolic model of Ureaplasma urealyticum serovar 8 str ATCC 27618, version 2.01: 9 reactions and 9 genes.

1. 2-Deoxy-D-ribose-5-phosphate acetaldehyde-lyase, EC 4.1.2.4
   2-deoxy-D-ribose 5-phosphate(2-) <=> Acetaldehyde + Glyceraldehyde 3-phosphate  (cytosol)
   Genes: g.2647.peg.48

2. Transketolase, EC 2.2.1.1
   alpha-D-Ribose 5-phosphate + D-xylulose 5-phosphate(2-) <=> Glyceraldehyde 3-phosphate + Sedoheptulose 7-phosphate  (cytosol)
   Genes: 626095.4.666_42.peg

3. Transketolase, EC 2.2.1.1
   D-Erythrose 4-phosphate + D-xylulose 5-phosphate(2-) <=> D-Fructose 6-phosphate + Glyceraldehyde 3-phosphate  (cytosol)
   Genes: 626095.4.666_42.peg

4. ATPSedoheptulose 7-phosphate 1-phosphotransferase, EC 2.7.1.11
   ATP + Sedoheptulose 7-phosphate => ADP + H+ + Sedoheptulose 1,7-bisphosphate  (cytosol)
   Genes: g.2647.peg.275 or g.2647.peg.80

5. Sedoheptulose 1,7-bisphosphate D-glyceraldehyde-3-phosphate-lyase, EC 4.1.2.13
   Sedoheptulose 1,7-bisphosphate <=> Dihydroxyacetone phosphate + D-Erythrose 4-phosphate  (cytosol)
   Genes: g.2647.peg.96 or g.2647.peg.528

6. Phosphopentomutase, EC 5.4.2.-, 5.4.2.2, 5.4.2.7
   alpha-D-Ribose 1-phosphate <=> alpha-D-Ribose 5-phosphate  (cytosol)

7. Phosphoribosylpyrophosphate Synthetase, EC 2.7.6.1
   ATP + alpha-D-Ribose 5-phosphate <=> AMP + H+ + 5-Phospho-alpha-D-ribose 1-diphosphate  (cytosol)
   Genes: g.2647.peg.290

8. Ribose-5-Phosphate Isomerase, EC 5.3.1.6
   alpha-D-Ribose 5-phosphate <=> D-ribulose 5-phosphate(2-)  (cytosol)
   Genes: 626095.4.peg.13

9. Ribulose 5-Phosphate 3-Epimerase, EC 5.1.3.1
   D-ribulose 5-phosphate(2-) <=> D-xylulose 5-phosphate(2-)  (cytosol)
   Genes: g.2647.peg.564

Subsystem: Pentose phosphate pathway